One subsystem of P3_E10 (Mvgnu/glyclact), a genome-scale metabolic model of an organism or community that the file does not name: 13 reactions and 8 genes.
The model file names no subsystems; reactions are grouped by the subsystem or pathway that their identifiers have in BiGG, VMH, KEGG or MetaCyc, so a group may be only a fragment of its pathway.

- H2O + NAD+ + Propanal → 2 H+ + NADH + Propionate (n-C3:0) in the cytosol. Aldehyde dehydrogenase  propanal  NAD, encoded by CIOKGNMK_01576. MetaNetX MNXR95751.
- Aminoacetaldehyde C2H5NO + H2O + NAD+ → Glycine + 2 H+ + NADH in the cytosol. Aldehyde dehydrogenase  aminoacetaldehyde  NAD, encoded by CIOKGNMK_01576. MetaNetX MNXR95752.
- H2O + S Methylmalonate semialdehyde + NAD+ → 2 H+ + Methylmalonate + NADH in the cytosol. Aldehyde dehydrogenase  methylmalonate semialdehyde  NAD, encoded by CIOKGNMK_01576. MetaNetX MNXR95756.
- H2O + NAD+ + Pentanal → 2 H+ + NADH + Pentanoate in the cytosol. Aldehyde dehydrogenase  pentanal  NAD (EC 1.2.1.19, 1.2.1.24, 1.2.1.3), encoded by CIOKGNMK_01576. MetaNetX MNXR95757.
- H2O + Hexanal + NAD+ → 2 H+ + Hexanoate (n-C6:0) + NADH in the cytosol. Aldehyde dehydrogenase  hexanal  NAD (EC 1.2.1.3, 1.2.1.36, 1.2.1.48, 1.2.1.5), encoded by CIOKGNMK_01576. MetaNetX MNXR95758.
- Formamide + H2O → Formate + Ammonium in the cytosol. FORAMD (EC 3.5.1.49), encoded by CIOKGNMK_02749. Rhea 21948, 21949; KEGG R00524; MetaNetX MNXR99615.
- D-Glucarate → 5 Dehydro 4 deoxy D glucarate + H2O in the cytosol. Glucarate dehydratase (EC 4.2.1.40), encoded by CIOKGNMK_00851. Rhea 14573, 14574; KEGG R02752; MetaNetX MNXR100220.
- 5 Dehydro 4 deoxy D glucarate + H+ → 2 5 Dioxopentanoate + CO2 + H2O in the cytosol. 5 dehydro 4 deoxyglucarate dehydratase, no gene assigned. MetaNetX MNXR97069.
- ATP + D Gluconate ⇌ 6-Phospho-D-gluconate + ADP + H+ in the cytosol. Gluconokinase (EC 2.7.1.12), encoded by CIOKGNMK_00888. Rhea 19433, 19434; KEGG R01737; MetaNetX MNXR100390.
- 2-Inosose + ATP → ADP + Dihydroxyacetone phosphate + 2 H+ + Malonate semialdehyde in the cytosol. Inositol catabolic reactions  lumped, encoded by CIOKGNMK_00476 and CIOKGNMK_00771. MetaNetX MNXR100843.
- 2-Methylcitrate ⇌ Methylisocitrate in the cytosol. Methyl cis aconitase, no gene assigned. MetaNetX MNXR95385.
- H2O + Salicin 6-phosphate → 2 Hydroxymethyl phenol + D-Glucose 6-phosphate in the cytosol. Salicin 6 phosphate glucohydrolase (EC 3.2.1.86), encoded by CIOKGNMK_03109. MetaNetX MNXR95104.
- H+ + L-tartrate → CO2 + (R)-Glycerate in the cytosol. Tartrate decarboxylase (EC 4.1.1.73), encoded by CIOKGNMK_04432. Rhea 13317, 13318; KEGG R01751; MetaNetX MNXR104719.

Genes: CIOKGNMK_01576, CIOKGNMK_02749, CIOKGNMK_00851, CIOKGNMK_00888, CIOKGNMK_00476, CIOKGNMK_00771, CIOKGNMK_03109, CIOKGNMK_04432

Subsystem: Carbohydrates and related molecules